Cardiolipin Biosynthesis CL(14:1(9Z)/14:1(11Z)/18:1(9Z)/22:1(11Z)) (PW010494)

Organism: Saccharomyces cerevisiae S288C
Source: YMDB

Proteins
Probable 1-acyl-sn-glycerol-3-phosphate acyltransferase (SLC1, YDL052C, P33333); Glycerol-3-phosphate O-acyltransferase 1 (GPT1, YBL011W, P32784); Glycerol-3-phosphate O-acyltransferase 2 (GPT2, YKR067W, P36148); Lysophospholipid acyltransferase (ALE1, YOR175C, Q08548); CDP-diacylglycerol--glycerol-3-phosphate 3-phosphatidyltransferase (PGS1, YCL004W, P25578); Phosphatidate cytidylyltransferase (CDS1, YBR029C, P38221); Cardiolipin synthase (CRD1, YDL142C, Q07560); Lipase 5 (TGL5, YOR081C, Q12043); Lipase 4 (TGL4, YKR089C, P36165); Phosphatidylglycerophosphatase GEP4, mitochondrial (GEP4, YHR100C, P38812); Taz1p (N1NWI7); Cld1p (N1P9W4); Mitochondrial distribution and morphology protein 35 (MDM35, YKL053C-A, O60200); Mitochondrial distribution and morphology protein 10 (MDM10, YAL010C, P18409); Maintenance of mitochondrial morphology protein 1 (MMM1, YLL006W, P41800); Mitochondrial distribution and morphology protein 34 (MDM34, YGL219C, P53083); Phosphatidate cytidylyltransferase, mitochondrial (TAM41, YGR046W, P53230); Protein UPS1, mitochondrial (UPS1, YLR193C, Q05776); Lysophosphatidic acid:oleoyl-CoA acyltransferase 1 (LOA1, YPR139C, Q06508); Mitochondrial distribution and morphology protein 12 (MDM12, YOL009C, Q92328)

Metabolites
Coenzyme A; Glycerol 3-phosphate; Pyrophosphate; LPA(16:0/0:0); Cytidine triphosphate; Palmityl-CoA; Dihydroxyacetone phosphate; Cytidine monophosphate; NADPH; NADP; hexadec-2-enoyl-CoA; palmitoyl-CoA; hydron; water; phosphate; PA(16:0/16:1(9Z)); CL(14:1(9Z)/14:1(11Z)/18:1(9Z)/22:1(11Z)); 1-MLCL(0:0/16:0/16:0/16:0); 2-MLCL(16:0/16:0/16:0/0:0); CDP-DG(14:1(9Z)/14:1(11Z)); CDP-DG(16:0/16:0); PA(14:1(9Z)/14:1(11Z)); PGP(16:0/16:0); PG(16:0/16:0); Glycerone phosphate

Reactions of these enzymes among the pathway's metabolites
1. CDP-DG(16:0/16:0) + Glycerol 3-phosphate => PGP(16:0/16:0) + hydron + Cytidine monophosphate; enzyme: CDP-diacylglycerol--glycerol-3-phosphate 3-phosphatidyltransferase (PGS1)
2. PGP(16:0/16:0) + water => phosphate + PG(16:0/16:0); enzyme: Phosphatidylglycerophosphatase GEP4, mitochondrial (GEP4)
3. PG(16:0/16:0) + CDP-DG(16:0/16:0) => Cytidine monophosphate + Hydrogen Ion + CL(14:1(9Z)/14:1(11Z)/18:1(9Z)/22:1(11Z)); enzyme: Cardiolipin synthase (CRD1)
4. CL(14:1(9Z)/14:1(11Z)/18:1(9Z)/22:1(11Z)) => 1-MLCL(0:0/16:0/16:0/16:0); enzyme: Cld1p (N1P9W4)
5. PA(14:1(9Z)/14:1(11Z)) + Hydrogen Ion + Cytidine triphosphate => Pyrophosphate + CDP-DG(14:1(9Z)/14:1(11Z)); enzyme: Phosphatidate cytidylyltransferase (CDS1), Phosphatidate cytidylyltransferase, mitochondrial (TAM41)
6. CDP-DG(14:1(9Z)/14:1(11Z)) + Glycerol 3-phosphate => PGP(16:0/16:0) + Hydrogen Ion + Cytidine monophosphate; enzyme: CDP-diacylglycerol--glycerol-3-phosphate 3-phosphatidyltransferase (PGS1)
7. 2-MLCL(16:0/16:0/16:0/0:0) => CL(14:1(9Z)/14:1(11Z)/18:1(9Z)/22:1(11Z)); enzyme: Taz1p (N1NWI7)